One subsystem of AGORA2 Salmonella enterica subsp enterica serovar Enteritidis str 50 3079, a genome-scale metabolic model of Salmonella enterica subsp enterica serovar Enteritidis str 50 3079, version 2.01: 4 reactions and 3 genes.

1. Dimethylallyltranstransferase, EC 2.5.1.1
   Dimethylallyl diphosphate + Isopentenyl diphosphate => Geranyl diphosphate + Diphosphate  (cytosol)
   Genes: SEEE3079_RS40810 and SEEE3079_RS26270 and unknown genes

2. Geranyltranstransferase, EC 2.5.1.10
   Geranyl diphosphate + Isopentenyl diphosphate => Farnesyl diphosphate + Diphosphate  (cytosol)
   Genes: unknown gene and SEEE3079_RS26270 and SEEE3079_RS40810 and unknown gene

3. Farnesyltranstransferase, EC 2.5.1.29
   Farnesyl diphosphate + Isopentenyl diphosphate => 2-trans,6-trans,10-trans-geranylgeranyl diphosphate(3-) + Diphosphate  (cytosol)
   Genes: SEEE3079_RS26270

4. Farnesyltranstransferase (Trans, Trans, Cis-Geranylgeranyl Diphosphate-Generating), EC 2.5.1.-
   Farnesyl diphosphate + Isopentenyl diphosphate => Diphosphate + trans,trans,cis-Geranylgeranyl diphosphate  (cytosol)
   Genes: SEEE3079_RS27070

Genes: SEEE3079_RS40810, SEEE3079_RS26270, SEEE3079_RS27070

Subsystem: Cholesterol metabolism